Transport, extracellular in an organism or community that the file does not name
Subsystem of SRR9275512.asm1 (Gibbons-Lab/2021_microbiome_course_data), a genome-scale metabolic model of an organism or community that the file does not name. It holds 44 reactions and 27 genes.
The model file names no subsystems; reactions are grouped by the subsystem or pathway that their identifiers have in BiGG, VMH, KEGG or MetaCyc, so a group may be only a fragment of its pathway.

1. L arabinitol transport via passive diffusion
   L Arabinitol [extracellular space] ⇌ L Arabinitol [cytosol]

2. 4 aminobutyrate reversible transport in via proton symport
   4-Aminobutanoate [extracellular space] + H+ [extracellular space] → 4-Aminobutanoate [cytosol] + H+ [cytosol]
   Genes: k141_41_79

3. Acetaldehyde reversible transport
   Acetaldehyde [extracellular space] ⇌ Acetaldehyde [cytosol]
   Genes: none (spontaneous)

4. N-acetyl-D-mannosamine transport via PTS
   N-Acetyl-D-mannosamine [extracellular space] + Phosphoenolpyruvate [cytosol] → N-Acetyl-D-mannosamine 6-phosphate [cytosol] + Pyruvate [cytosol]
   Genes: k141_31_363

5. N-acetylneuraminate proton symport
   N-Acetylneuraminate [extracellular space] + H+ [extracellular space] → N-Acetylneuraminate [cytosol] + H+ [cytosol]
   Genes: k141_40_39

6. 2 oxoglutarate reversible transport via symport
   2-Oxoglutarate [extracellular space] + H+ [extracellular space] → 2-Oxoglutarate [cytosol] + H+ [cytosol]
   Genes: k141_0_92 or k141_31_214

7. L alanine reversible transport via proton symport
   L-Alanine [extracellular space] + H+ [extracellular space] → L-Alanine [cytosol] + H+ [cytosol]
   Genes: k141_0_122

8. Alanine-Sodium symporter
   L-Alanine [extracellular space] + Sodium [extracellular space] → L-Alanine [cytosol] + Sodium [cytosol]
   Genes: k141_0_122 or k141_31_232 or k141_31_36

9. L arganine reversible transport via proton symport
   L-Arginine [extracellular space] + H+ [extracellular space] → L-Arginine [cytosol] + H+ [cytosol]
   Genes: k141_31_36 or k141_41_79

10. ARGtiDF
   L-Arginine [extracellular space] ⇌ L-Arginine [cytosol]
   Genes: k141_31_232 or k141_31_36

11. Benzoate transport (diffusion)
   Benzoate [extracellular space] ⇌ Benzoate [cytosol]
   Genes: none (spontaneous)

12. CO2 transporter via diffusion
   CO2 [extracellular space] ⇌ CO2 [cytosol]
   Genes: none (spontaneous)

13. Deoxycytidine transport in via proton symport
   Deoxycytidine [extracellular space] + H+ [extracellular space] → Deoxycytidine [cytosol] + H+ [cytosol]

14. Deoxyribose transport via ABC system
   ATP [cytosol] + Deoxyribose [extracellular space] + H2O [cytosol] → ADP [cytosol] + Deoxyribose [cytosol] + H+ [cytosol] + Phosphate [cytosol]
   Genes: k141_43_127

15. Ethanolamine transport via diffusion  extracellular
   Ethanolamine [extracellular space] ⇌ Ethanolamine [cytosol]

16. Iron  II  transport
   Fe2+ [extracellular space] → Fe2+ [cytosol]
   Genes: k141_23_9 or k141_39_116

17. Glycoaldehydye reversible transport
   Glycolaldehyde [extracellular space] ⇌ Glycolaldehyde [cytosol]

18. Glyceraldehyde facilitated diffusion
   D-Glyceraldehyde [extracellular space] ⇌ D-Glyceraldehyde [cytosol]
   Genes: k141_41_32

19. Glycolate transport via diffusion
   Glycolate [extracellular space] ⇌ Glycolate [cytosol]

20. Glycerol transport via channel
   Glycerol [cytosol] ⇌ Glycerol [extracellular space]
   Genes: k141_41_32

21. Glycine reversible transport via proton symport
   Glycine [extracellular space] + H+ [extracellular space] → Glycine [cytosol] + H+ [cytosol]
   Genes: k141_0_109 or k141_0_122

22. Guanine reversible transport via proton symport
   Guanine [extracellular space] + H+ [extracellular space] → Guanine [cytosol] + H+ [cytosol]
   Genes: k141_31_246

23. H2O transport via diffusion
   H2O [extracellular space] ⇌ H2O [cytosol]
   Genes: k141_41_32 (can also be spontaneous)

24. Hypoxanthine reversible transport via proton symport
   H+ [extracellular space] + Hypoxanthine [extracellular space] → H+ [cytosol] + Hypoxanthine [cytosol]
   Genes: k141_31_246

25. Potassium reversible transport  via proton symport
   H+ [extracellular space] + Potassium [extracellular space] → H+ [cytosol] + Potassium [cytosol]
   Genes: k141_39_186 or k141_39_187

26. L lysine reversible transport via proton symport
   H+ [extracellular space] + L-Lysine [extracellular space] → H+ [cytosol] + L-Lysine [cytosol]
   Genes: k141_41_79

27. LYStiDF
   L-Lysine [extracellular space] ⇌ L-Lysine [cytosol]
   Genes: k141_31_232 or k141_31_36 or k141_41_79

28. Maltotetraose transport via ABC system, EC 3.6.3
   ATP [cytosol] + H2O [cytosol] + Maltotetraose [extracellular space] → ADP [cytosol] + H+ [cytosol] + Maltotetraose [cytosol] + Phosphate [cytosol]
   Genes: k141_38_49 and k141_38_50

29. Maltose transport in via proton symport
   H+ [extracellular space] + Maltose [extracellular space] → H+ [cytosol] + Maltose [cytosol]
   Genes: k141_40_39

30. D mannose transport in via proton symport
   H+ [extracellular space] + D-Mannose [extracellular space] → H+ [cytosol] + D-Mannose [cytosol]
   Genes: k141_26_33 or k141_38_17 or k141_40_39

31. Sodium proton antiporter  HNA is 11
   H+ [extracellular space] + Sodium [cytosol] → H+ [cytosol] + Sodium [extracellular space]
   Genes: k141_0_111 or k141_23_34 or k141_40_11

32. Ammonia reversible transport
   Ammonium [extracellular space] ⇌ Ammonium [cytosol]
   Genes: k141_0_151

33. Octadecenoate  n C181  transport in via uniport
   Octadecenoate (n-C18:1) [extracellular space] ⇌ Octadecenoate (n-C18:1) [cytosol]

34. Heme transport
   Protoheme [extracellular space] ⇌ Protoheme [cytosol]

35. L proline reversible transport via proton symport
   H+ [extracellular space] + L-Proline [extracellular space] → H+ [cytosol] + L-Proline [cytosol]
   Genes: k141_0_109 or k141_0_35

36. Na+/Proline-L symporter
   Sodium [extracellular space] + L-Proline [extracellular space] → Sodium [cytosol] + L-Proline [cytosol]
   Genes: k141_0_35

37. Spermidine transport in via proton antiport
   H+ [extracellular space] + Spermidine [cytosol] → H+ [cytosol] + Spermidine [extracellular space]

38. Sucrose transport in via proton symport
   H+ [extracellular space] + Sucrose [extracellular space] → H+ [cytosol] + Sucrose [cytosol]
   Genes: k141_40_39

39. Uracil transport via facilated diffusion
   Uracil [extracellular space] ⇌ Uracil [cytosol]
   Genes: k141_43_5

40. Urea transport via facilitate diffusion
   Urea [extracellular space] ⇌ Urea [cytosol]
   Genes: k141_41_32

41. D xylose reversible transport
   D-Xylose [extracellular space] ⇌ D-Xylose [cytosol]
   Genes: k141_26_33 or k141_45_4

42. Ornithine transport via diffusion
   Ornithine [extracellular space] ⇌ Ornithine [cytosol]
   Genes: k141_31_232 or k141_31_36

43. Putrescine/ornithine antiporter
   Ornithine [cytosol] + Putrescine [extracellular space] ⇌ Ornithine [extracellular space] + Putrescine [cytosol]
   Genes: k141_31_232

44. Orntithine reversible transport in via proton symport
   H+ [extracellular space] + Ornithine [extracellular space] → H+ [cytosol] + Ornithine [cytosol]
   Genes: k141_41_79

Genes: k141_41_79, k141_31_363, k141_40_39, k141_0_92, k141_31_214, k141_0_122, k141_31_232, k141_31_36, k141_43_127, k141_23_9, k141_39_116, k141_41_32, k141_0_109, k141_31_246, k141_39_186, k141_39_187, k141_38_49, k141_38_50, k141_26_33, k141_38_17, k141_0_111, k141_23_34, k141_40_11, k141_0_151, k141_0_35, k141_43_5, k141_45_4